AGORA2 Enterococcus faecium 9731349 1: Valine, leucine, and isoleucine metabolism
Organism: Enterococcus faecium 9731349 1
7 reactions and 4 genes.

- proton + Pyruvate + Thiamine diphosphate => Carbon dioxide + Hydroxy ethyl Thiamin diphosphate in the cytosol. pyruvatethiamin diphosphate acetaldehydetransferase (EC 2.2.1.6), encoded by SGC_RS13030 or (SGC_RS10475 and SGC_RS10480). MetaNetX MNXR73600.
- 2-Oxoglutarate + L-isoleucine <=> 3-methyl-2-oxopentanoate + L-glutamate in the cytosol. Isoleucine Transaminase (EC 2.6.1.42), encoded by 1157431.3.1318_18.peg. Rhea 24804; KEGG R02199; MetaNetX MNXR96228.
- 3-methyl-2-oxopentanoate + Coenzyme A + Nicotinamide adenine dinucleotide => 2-methylbutanoyl-CoA(4-) + Carbon dioxide + Nicotinamide adenine dinucleotide - reduced in the cytosol. 2-oxoisovalerate dehydrogenase (acylating; 3-methyl-2-oxopentanoate) (EC 1.2.1.25), no gene assigned. MetaNetX MNXR79602.
- 2-Oxoglutarate + L-leucine <=> 4-methyl-2-oxopentanoate + L-glutamate in the cytosol. Leucine Transaminase (EC 2.6.1.42, 2.6.1.6, 2.6.1.67), encoded by 1157431.3.1318_18.peg. Rhea 18324; KEGG R01090; MetaNetX MNXR96229.
- 4-methyl-2-oxopentanoate + Coenzyme A + Nicotinamide adenine dinucleotide <=> Carbon dioxide + Isovaleryl-CoA + Nicotinamide adenine dinucleotide - reduced in the cytosol. 2-oxoisovalerate dehydrogenase (acylating; 4-methyl-2-oxopentaoate) (EC 1.2.1.25), no gene assigned. MetaNetX MNXR3955.
- 2-Oxoglutarate + L-valine <=> 3-methyl-2-oxobutanoate + L-glutamate in the cytosol. Valine Transaminase (EC 2.6.1.42, 2.6.1.6), encoded by 1157431.3.1318_18.peg. KEGG R01214; MetaNetX MNXR96230.
- S-Acetyldihydrolipoamide + Thiamine diphosphate => Hydroxy ethyl Thiamin diphosphate + lipoamide in the cytosol. Lipoamide synthase (EC 1.2.4.1), encoded by SGC_RS10475 and SGC_RS10480. MetaNetX MNXR79609.

Genes: SGC_RS13030, SGC_RS10475, SGC_RS10480, 1157431.3.1318_18.peg